Chloroalkane and chloroalkene degradation in Anabaena sp. 90
Subsystem of Path2Models BMID000000142207, a genome-scale metabolic model of Anabaena sp. 90. It holds 1 reaction and 4 genes.
The model assigns no subsystems; reactions are grouped by the KEGG pathway of their KEGG reaction, so a group may be only a fragment of its pathway. Arrows are two-way because the pipeline did not curate directions.

1. reduced ferredoxin:acetylene oxidoreductase (ATP-hydrolysing), EC 1.18.6.1
   2 H(+) + reduced ferredoxin + H2O + ATP + acetylene <=> oxidized ferredoxin + ADP + phosphate + ethene  (intracellular)
   Genes: ANA_C13419 or ANA_C13511 or ANA_C13533 or ANA_C13539
   KEGG R05496

Genes: ANA_C13419, ANA_C13511, ANA_C13533, ANA_C13539